# Metabolic pathways - Sphingopyxis sp. USTB-05 (part 1 of 6)
KEGG pathway spus01100
Organism: Sphingopyxis sp. USTB-05 (Prokaryotes > Bacteria > Alphaproteobacteria > Sphingopyxis)
Projected from a reference pathway through KEGG orthologs, so not all of it need apply to this organism.
Only part of this genome's gene assignments is listed here.
Class: Pathway map

Fatty acid biosynthesis, elongation (module M00083, complete in this genome)
Step 1: Acetyl-[acyl-carrier protein] + Malonyl-[acyl-carrier protein] <=> Acetoacetyl-[acp]. Acetyl-[acyl-carrier protein] + Malonyl-[acyl-carrier protein] <=> Acetoacetyl-[acp] + CO2 + Acyl-carrier protein (R04355, EC 2.3.1.179). Catalysed by 3-oxoacyl-[acyl-carrier-protein] synthase II: fabF (KEC45_04595).
Step 2: Acetoacetyl-[acp] <=> (3R)-3-Hydroxybutanoyl-[acyl-carrier protein]. (3R)-3-Hydroxybutanoyl-[acyl-carrier protein] + NADP+ <=> Acetoacetyl-[acp] + NADPH + H+ (R04533, EC 1.1.1.100). Catalysed by 3-oxoacyl-[acyl-carrier protein] reductase: KEC45_02430, KEC45_07050, KEC45_10100, KEC45_11480, fabG (KEC45_12860), KEC45_14890, KEC45_15770, KEC45_16375, KEC45_18235.
Step 3: (3R)-3-Hydroxybutanoyl-[acyl-carrier protein] <=> But-2-enoyl-[acyl-carrier protein]. (3R)-3-Hydroxybutanoyl-[acyl-carrier protein] <=> But-2-enoyl-[acyl-carrier protein] + H2O (R04428, EC 4.2.1.59). Catalysed by 3-hydroxyacyl-[acyl-carrier-protein] dehydratase: fabZ (KEC45_13155).
Step 4: But-2-enoyl-[acyl-carrier protein] <=> Butyryl-[acp]. Butyryl-[acp] + NAD+ <=> But-2-enoyl-[acyl-carrier protein] + NADH + H+ (R04429, EC 1.3.1.9). Catalysed by enoyl-[acyl-carrier protein] reductase I: fabI (KEC45_04010). Alternatively: Butyryl-[acp] + NADP+ <=> But-2-enoyl-[acyl-carrier protein] + NADPH + H+ (R04430, EC 1.3.1.10). Catalysed by enoyl-[acyl-carrier protein] reductase I: fabI.
Step 5: Butyryl-[acp] + Malonyl-[acyl-carrier protein] <=> 3-Oxohexanoyl-[acp]. Butyryl-[acp] + Malonyl-[acyl-carrier protein] <=> 3-Oxohexanoyl-[acp] + CO2 + Acyl-carrier protein (R04952, EC 2.3.1.179). Catalysed by 3-oxoacyl-[acyl-carrier-protein] synthase II: fabF.
Step 6: 3-Oxohexanoyl-[acp] <=> (3R)-3-Hydroxyhexanoyl-[acyl-carrier protein]. (3R)-3-Hydroxyhexanoyl-[acyl-carrier protein] + NADP+ <=> 3-Oxohexanoyl-[acp] + NADPH + H+ (R04953, EC 1.1.1.100). Catalysed by 3-oxoacyl-[acyl-carrier protein] reductase: KEC45_02430, KEC45_07050, KEC45_10100, KEC45_11480, fabG, KEC45_14890, KEC45_15770, KEC45_16375, KEC45_18235.
Step 7: (3R)-3-Hydroxyhexanoyl-[acyl-carrier protein] <=> trans-Hex-2-enoyl-[acp]. (3R)-3-Hydroxyhexanoyl-[acyl-carrier protein] <=> trans-Hex-2-enoyl-[acp] + H2O (R04954, EC 4.2.1.59). Catalysed by 3-hydroxyacyl-[acyl-carrier-protein] dehydratase: fabZ.
Step 8: trans-Hex-2-enoyl-[acp] <=> Hexanoyl-[acp]. Hexanoyl-[acp] + NAD+ <=> trans-Hex-2-enoyl-[acp] + NADH + H+ (R04955, EC 1.3.1.9). Catalysed by enoyl-[acyl-carrier protein] reductase I: fabI. Alternatively: Hexanoyl-[acp] + NADP+ <=> trans-Hex-2-enoyl-[acp] + NADPH + H+ (R04956, EC 1.3.1.10). Catalysed by enoyl-[acyl-carrier protein] reductase I: fabI.
Step 9: Hexanoyl-[acp] + Malonyl-[acyl-carrier protein] <=> 3-Oxooctanoyl-[acp]. Hexanoyl-[acp] + Malonyl-[acyl-carrier protein] <=> 3-Oxooctanoyl-[acp] + CO2 + Acyl-carrier protein (R04957, EC 2.3.1.179). Catalysed by 3-oxoacyl-[acyl-carrier-protein] synthase II: fabF.
Step 10: 3-Oxooctanoyl-[acp] <=> (3R)-3-Hydroxyoctanoyl-[acyl-carrier protein]. (3R)-3-Hydroxyoctanoyl-[acyl-carrier protein] + NADP+ <=> 3-Oxooctanoyl-[acp] + NADPH + H+ (R04536, EC 1.1.1.100). Catalysed by 3-oxoacyl-[acyl-carrier protein] reductase: KEC45_02430, KEC45_07050, KEC45_10100, KEC45_11480, fabG, KEC45_14890, KEC45_15770, KEC45_16375, KEC45_18235.
Step 11: (3R)-3-Hydroxyoctanoyl-[acyl-carrier protein] <=> trans-Oct-2-enoyl-[acp]. (3R)-3-Hydroxyoctanoyl-[acyl-carrier protein] <=> trans-Oct-2-enoyl-[acp] + H2O (R04537, EC 4.2.1.59). Catalysed by 3-hydroxyacyl-[acyl-carrier-protein] dehydratase: fabZ.
Step 12: trans-Oct-2-enoyl-[acp] <=> Octanoyl-[acp]. Octanoyl-[acp] + NAD+ <=> trans-Oct-2-enoyl-[acp] + NADH + H+ (R04958, EC 1.3.1.9). Catalysed by enoyl-[acyl-carrier protein] reductase I: fabI. Alternatively: Octanoyl-[acp] + NADP+ <=> trans-Oct-2-enoyl-[acp] + NADPH + H+ (R04959, EC 1.3.1.10). Catalysed by enoyl-[acyl-carrier protein] reductase I: fabI.
Step 13: Octanoyl-[acp] + Malonyl-[acyl-carrier protein] <=> 3-Oxodecanoyl-[acp]. Octanoyl-[acp] + Malonyl-[acyl-carrier protein] <=> 3-Oxodecanoyl-[acp] + CO2 + Acyl-carrier protein (R04960, EC 2.3.1.179). Catalysed by 3-oxoacyl-[acyl-carrier-protein] synthase II: fabF.
Step 14: 3-Oxodecanoyl-[acp] <=> (3R)-3-Hydroxydecanoyl-[acyl-carrier protein]. (3R)-3-Hydroxydecanoyl-[acyl-carrier protein] + NADP+ <=> 3-Oxodecanoyl-[acp] + NADPH (R04534, EC 1.1.1.100). Catalysed by 3-oxoacyl-[acyl-carrier protein] reductase: KEC45_02430, KEC45_07050, KEC45_10100, KEC45_11480, fabG, KEC45_14890, KEC45_15770, KEC45_16375, KEC45_18235.
Step 15: (3R)-3-Hydroxydecanoyl-[acyl-carrier protein] <=> trans-Dec-2-enoyl-[acp]. (3R)-3-Hydroxydecanoyl-[acyl-carrier protein] <=> trans-Dec-2-enoyl-[acp] + H2O (R04535, EC 4.2.1.59). Catalysed by 3-hydroxyacyl-[acyl-carrier-protein] dehydratase: fabZ.
Step 16: trans-Dec-2-enoyl-[acp] <=> Decanoyl-[acp]. Decanoyl-[acp] + NAD+ <=> trans-Dec-2-enoyl-[acp] + NADH + H+ (R04961, EC 1.3.1.9). Catalysed by enoyl-[acyl-carrier protein] reductase I: fabI. Alternatively: Decanoyl-[acp] + NADP+ <=> trans-Dec-2-enoyl-[acp] + NADPH + H+ (R04962, EC 1.3.1.10). Catalysed by enoyl-[acyl-carrier protein] reductase I: fabI.
Step 17: Decanoyl-[acp] + Malonyl-[acyl-carrier protein] <=> 3-Oxododecanoyl-[acp]. Decanoyl-[acp] + Malonyl-[acyl-carrier protein] <=> 3-Oxododecanoyl-[acp] + CO2 + Acyl-carrier protein (R04963, EC 2.3.1.179). Catalysed by 3-oxoacyl-[acyl-carrier-protein] synthase II: fabF.
Step 18: 3-Oxododecanoyl-[acp] <=> (3R)-3-Hydroxydodecanoyl-[acyl-carrier protein]. (3R)-3-Hydroxydodecanoyl-[acyl-carrier protein] + NADP+ <=> 3-Oxododecanoyl-[acp] + NADPH + H+ (R04964, EC 1.1.1.100). Catalysed by 3-oxoacyl-[acyl-carrier protein] reductase: KEC45_02430, KEC45_07050, KEC45_10100, KEC45_11480, fabG, KEC45_14890, KEC45_15770, KEC45_16375, KEC45_18235.
Step 19: (3R)-3-Hydroxydodecanoyl-[acyl-carrier protein] <=> trans-Dodec-2-enoyl-[acp]. (3R)-3-Hydroxydodecanoyl-[acyl-carrier protein] <=> trans-Dodec-2-enoyl-[acp] + H2O (R04965, EC 4.2.1.59). Catalysed by 3-hydroxyacyl-[acyl-carrier-protein] dehydratase: fabZ.
Step 20: trans-Dodec-2-enoyl-[acp] <=> Dodecanoyl-[acyl-carrier protein]. Dodecanoyl-[acyl-carrier protein] + NAD+ <=> trans-Dodec-2-enoyl-[acp] + NADH + H+ (R04724, EC 1.3.1.9). Catalysed by enoyl-[acyl-carrier protein] reductase I: fabI. Alternatively: Dodecanoyl-[acyl-carrier protein] + NADP+ <=> trans-Dodec-2-enoyl-[acp] + NADPH + H+ (R04725, EC 1.3.1.10). Catalysed by enoyl-[acyl-carrier protein] reductase I: fabI.
Step 21: Dodecanoyl-[acyl-carrier protein] + Malonyl-[acyl-carrier protein] <=> 3-Oxotetradecanoyl-[acp]. Dodecanoyl-[acyl-carrier protein] + Malonyl-[acyl-carrier protein] <=> 3-Oxotetradecanoyl-[acp] + CO2 + Acyl-carrier protein (R04726, EC 2.3.1.179). Catalysed by 3-oxoacyl-[acyl-carrier-protein] synthase II: fabF.
Step 22: 3-Oxotetradecanoyl-[acp] <=> (3R)-3-Hydroxytetradecanoyl-[acyl-carrier protein]. (3R)-3-Hydroxytetradecanoyl-[acyl-carrier protein] + NADP+ <=> 3-Oxotetradecanoyl-[acp] + NADPH + H+ (R04566, EC 1.1.1.100). Catalysed by 3-oxoacyl-[acyl-carrier protein] reductase: KEC45_02430, KEC45_07050, KEC45_10100, KEC45_11480, fabG, KEC45_14890, KEC45_15770, KEC45_16375, KEC45_18235.
Step 23: (3R)-3-Hydroxytetradecanoyl-[acyl-carrier protein] <=> trans-Tetradec-2-enoyl-[acp]. (3R)-3-Hydroxytetradecanoyl-[acyl-carrier protein] <=> trans-Tetradec-2-enoyl-[acp] + H2O (R04568, EC 4.2.1.59). Catalysed by 3-hydroxyacyl-[acyl-carrier-protein] dehydratase: fabZ.
Step 24: trans-Tetradec-2-enoyl-[acp] <=> Tetradecanoyl-[acp]. Tetradecanoyl-[acp] + NAD+ <=> trans-Tetradec-2-enoyl-[acp] + NADH + H+ (R04966, EC 1.3.1.9). Catalysed by enoyl-[acyl-carrier protein] reductase I: fabI. Alternatively: Tetradecanoyl-[acp] + NADP+ <=> trans-Tetradec-2-enoyl-[acp] + NADPH + H+ (R04967, EC 1.3.1.10). Catalysed by enoyl-[acyl-carrier protein] reductase I: fabI.
Step 25: Tetradecanoyl-[acp] + Malonyl-[acyl-carrier protein] <=> 3-Oxohexadecanoyl-[acp]. Tetradecanoyl-[acp] + Malonyl-[acyl-carrier protein] <=> 3-Oxohexadecanoyl-[acp] + CO2 + Acyl-carrier protein (R04968, EC 2.3.1.179). Catalysed by 3-oxoacyl-[acyl-carrier-protein] synthase II: fabF.
Step 26: 3-Oxohexadecanoyl-[acp] <=> (3R)-3-Hydroxypalmitoyl-[acyl-carrier protein]. (3R)-3-Hydroxypalmitoyl-[acyl-carrier protein] + NADP+ <=> 3-Oxohexadecanoyl-[acp] + NADPH + H+ (R04543, EC 1.1.1.100). Catalysed by 3-oxoacyl-[acyl-carrier protein] reductase: KEC45_02430, KEC45_07050, KEC45_10100, KEC45_11480, fabG, KEC45_14890, KEC45_15770, KEC45_16375, KEC45_18235.
Step 27: (3R)-3-Hydroxypalmitoyl-[acyl-carrier protein] <=> trans-Hexadec-2-enoyl-[acp]. (3R)-3-Hydroxypalmitoyl-[acyl-carrier protein] <=> trans-Hexadec-2-enoyl-[acp] + H2O (R04544, EC 4.2.1.59). Catalysed by 3-hydroxyacyl-[acyl-carrier-protein] dehydratase: fabZ.
Step 28: trans-Hexadec-2-enoyl-[acp] <=> Hexadecanoyl-[acp]. Hexadecanoyl-[acp] + NAD+ <=> trans-Hexadec-2-enoyl-[acp] + NADH + H+ (R04969, EC 1.3.1.9). Catalysed by enoyl-[acyl-carrier protein] reductase I: fabI. Alternatively: Hexadecanoyl-[acp] + NADP+ <=> trans-Hexadec-2-enoyl-[acp] + NADPH + H+ (R04970, EC 1.3.1.10). Catalysed by enoyl-[acyl-carrier protein] reductase I: fabI.

beta-Oxidation (module M00087, complete in this genome)
Step 1: Palmitoyl-CoA <=> trans-Hexadec-2-enoyl-CoA. Palmitoyl-CoA + FAD <=> trans-Hexadec-2-enoyl-CoA + FADH2 (R01279, EC 1.3.8.7, 1.3.8.8). Catalysed by acyl-CoA dehydrogenase: KEC45_07075, KEC45_08555, KEC45_08585, KEC45_10095, KEC45_13965, KEC45_14110, KEC45_16035, KEC45_19985, KEC45_20000, KEC45_20640; long-chain-acyl-CoA dehydrogenase: KEC45_07070, KEC45_16865.
Step 2: trans-Hexadec-2-enoyl-CoA <=> (S)-3-Hydroxyhexadecanoyl-CoA. (S)-3-Hydroxyhexadecanoyl-CoA <=> trans-Hexadec-2-enoyl-CoA + H2O (R04738, EC 4.2.1.17). Catalysed by enoyl-CoA hydratase: KEC45_19935.
Step 3: (S)-3-Hydroxyhexadecanoyl-CoA <=> 3-Oxopalmitoyl-CoA. (S)-3-Hydroxyhexadecanoyl-CoA + NAD+ <=> 3-Oxopalmitoyl-CoA + NADH + H+ (R04737, EC 1.1.1.35). Catalysed by 3-hydroxyacyl-CoA dehydrogenase: KEC45_19950.
Step 4: 3-Oxopalmitoyl-CoA <=> Tetradecanoyl-CoA + Acetyl-CoA. Tetradecanoyl-CoA + Acetyl-CoA <=> CoA + 3-Oxopalmitoyl-CoA (R03991, EC 2.3.1.16). Catalysed by acetyl-CoA acyltransferase: KEC45_00845, KEC45_01940, KEC45_16860.
Step 5: Tetradecanoyl-CoA <=> trans-Tetradec-2-enoyl-CoA. Tetradecanoyl-CoA + FAD <=> trans-Tetradec-2-enoyl-CoA + FADH2 (R03990, EC 1.3.8.7, 1.3.8.8). Catalysed by acyl-CoA dehydrogenase: KEC45_07075, KEC45_08555, KEC45_08585, KEC45_10095, KEC45_13965, KEC45_14110, KEC45_16035, KEC45_19985, KEC45_20000, KEC45_20640; long-chain-acyl-CoA dehydrogenase: KEC45_07070, KEC45_16865.
Step 6: trans-Tetradec-2-enoyl-CoA <=> (S)-3-Hydroxytetradecanoyl-CoA. (S)-3-Hydroxytetradecanoyl-CoA <=> trans-Tetradec-2-enoyl-CoA + H2O (R04740, EC 4.2.1.17). Catalysed by enoyl-CoA hydratase: KEC45_19935.
Step 7: (S)-3-Hydroxytetradecanoyl-CoA <=> 3-Oxotetradecanoyl-CoA. (S)-3-Hydroxytetradecanoyl-CoA + NAD+ <=> 3-Oxotetradecanoyl-CoA + NADH (R04739, EC 1.1.1.35). Catalysed by 3-hydroxyacyl-CoA dehydrogenase: KEC45_19950.
Step 8: 3-Oxotetradecanoyl-CoA <=> Lauroyl-CoA + Acetyl-CoA. Lauroyl-CoA + Acetyl-CoA <=> CoA + 3-Oxotetradecanoyl-CoA (R03858, EC 2.3.1.16). Catalysed by acetyl-CoA acyltransferase: KEC45_00845, KEC45_01940, KEC45_16860.
Step 9: Lauroyl-CoA <=> 2-trans-Dodecenoyl-CoA. Lauroyl-CoA + FAD <=> 2-trans-Dodecenoyl-CoA + FADH2 (R03857, EC 1.3.8.7, 1.3.8.8). Catalysed by acyl-CoA dehydrogenase: KEC45_07075, KEC45_08555, KEC45_08585, KEC45_10095, KEC45_13965, KEC45_14110, KEC45_16035, KEC45_19985, KEC45_20000, KEC45_20640; long-chain-acyl-CoA dehydrogenase: KEC45_07070, KEC45_16865.
Step 10: 2-trans-Dodecenoyl-CoA <=> (S)-3-Hydroxydodecanoyl-CoA. (S)-3-Hydroxydodecanoyl-CoA <=> 2-trans-Dodecenoyl-CoA + H2O (R04170, EC 4.2.1.17). Catalysed by enoyl-CoA hydratase: KEC45_19935.
Step 11: (S)-3-Hydroxydodecanoyl-CoA <=> 3-Oxododecanoyl-CoA. (S)-3-Hydroxydodecanoyl-CoA + NAD+ <=> 3-Oxododecanoyl-CoA + NADH + H+ (R04741, EC 1.1.1.35). Catalysed by 3-hydroxyacyl-CoA dehydrogenase: KEC45_19950.
Step 12: 3-Oxododecanoyl-CoA <=> Decanoyl-CoA + Acetyl-CoA. Decanoyl-CoA + Acetyl-CoA <=> CoA + 3-Oxododecanoyl-CoA (R04742, EC 2.3.1.16). Catalysed by acetyl-CoA acyltransferase: KEC45_00845, KEC45_01940, KEC45_16860.
Step 13: Decanoyl-CoA <=> trans-Dec-2-enoyl-CoA. Decanoyl-CoA + FAD <=> trans-Dec-2-enoyl-CoA + FADH2 (R04754, EC 1.3.8.7, 1.3.8.8). Catalysed by acyl-CoA dehydrogenase: KEC45_07075, KEC45_08555, KEC45_08585, KEC45_10095, KEC45_13965, KEC45_14110, KEC45_16035, KEC45_19985, KEC45_20000, KEC45_20640; long-chain-acyl-CoA dehydrogenase: KEC45_07070, KEC45_16865.
Step 14: trans-Dec-2-enoyl-CoA <=> (S)-Hydroxydecanoyl-CoA. (S)-Hydroxydecanoyl-CoA <=> trans-Dec-2-enoyl-CoA + H2O (R04744, EC 4.2.1.17). Catalysed by enoyl-CoA hydratase: KEC45_19935.
Step 15: (S)-Hydroxydecanoyl-CoA <=> 3-Oxodecanoyl-CoA. (S)-Hydroxydecanoyl-CoA + NAD+ <=> 3-Oxodecanoyl-CoA + NADH + H+ (R04743, EC 1.1.1.35). Catalysed by 3-hydroxyacyl-CoA dehydrogenase: KEC45_19950.
Step 16: 3-Oxodecanoyl-CoA <=> Octanoyl-CoA + Acetyl-CoA. Octanoyl-CoA + Acetyl-CoA <=> CoA + 3-Oxodecanoyl-CoA (R03778, EC 2.3.1.16). Catalysed by acetyl-CoA acyltransferase: KEC45_00845, KEC45_01940, KEC45_16860.
Step 17: Octanoyl-CoA <=> trans-Oct-2-enoyl-CoA. Octanoyl-CoA + FAD <=> trans-Oct-2-enoyl-CoA + FADH2 (R03777, EC 1.3.8.7, 1.3.8.8). Catalysed by acyl-CoA dehydrogenase: KEC45_07075, KEC45_08555, KEC45_08585, KEC45_10095, KEC45_13965, KEC45_14110, KEC45_16035, KEC45_19985, KEC45_20000, KEC45_20640; long-chain-acyl-CoA dehydrogenase: KEC45_07070, KEC45_16865.
Step 18: trans-Oct-2-enoyl-CoA <=> (S)-3-Hydroxyoctanoyl-CoA. (S)-3-Hydroxyoctanoyl-CoA <=> trans-Oct-2-enoyl-CoA + H2O (R04746, EC 4.2.1.17). Catalysed by enoyl-CoA hydratase: KEC45_19935.
Step 19: (S)-3-Hydroxyoctanoyl-CoA <=> 3-Oxooctanoyl-CoA. (S)-3-Hydroxyoctanoyl-CoA + NAD+ <=> 3-Oxooctanoyl-CoA + NADH + H+ (R04745, EC 1.1.1.35). Catalysed by 3-hydroxyacyl-CoA dehydrogenase: KEC45_19950.
Step 20: 3-Oxooctanoyl-CoA <=> Hexanoyl-CoA + Acetyl-CoA. Hexanoyl-CoA + Acetyl-CoA <=> CoA + 3-Oxooctanoyl-CoA (R04747, EC 2.3.1.16). Catalysed by acetyl-CoA acyltransferase: KEC45_00845, KEC45_01940, KEC45_16860.
Step 21: Hexanoyl-CoA <=> trans-Hex-2-enoyl-CoA. Hexanoyl-CoA + FAD <=> trans-Hex-2-enoyl-CoA + FADH2 (R04751, EC 1.3.8.7, 1.3.8.8). Catalysed by acyl-CoA dehydrogenase: KEC45_07075, KEC45_08555, KEC45_08585, KEC45_10095, KEC45_13965, KEC45_14110, KEC45_16035, KEC45_19985, KEC45_20000, KEC45_20640; long-chain-acyl-CoA dehydrogenase: KEC45_07070, KEC45_16865.
Step 22: trans-Hex-2-enoyl-CoA <=> (S)-Hydroxyhexanoyl-CoA. (S)-Hydroxyhexanoyl-CoA <=> trans-Hex-2-enoyl-CoA + H2O (R04749, EC 4.2.1.17). Catalysed by enoyl-CoA hydratase: KEC45_19935.
Step 23: (S)-Hydroxyhexanoyl-CoA <=> 3-Oxohexanoyl-CoA. (S)-Hydroxyhexanoyl-CoA + NAD+ <=> 3-Oxohexanoyl-CoA + NADH + H+ (R04748, EC 1.1.1.35). Catalysed by 3-hydroxyacyl-CoA dehydrogenase: KEC45_19950.
Step 24: 3-Oxohexanoyl-CoA <=> Butanoyl-CoA + Acetyl-CoA. Acetyl-CoA + Butanoyl-CoA <=> CoA + 3-Oxohexanoyl-CoA (R01177, EC 2.3.1.16, 2.3.1.9). Catalysed by acetyl-CoA C-acetyltransferase: KEC45_00845, KEC45_01940, KEC45_06335, KEC45_08575, KEC45_10510, KEC45_12595, KEC45_12600, KEC45_14285, KEC45_16860.
Step 25: Butanoyl-CoA <=> Crotonoyl-CoA. Butanoyl-CoA + FAD <=> FADH2 + Crotonoyl-CoA (R01175, EC 1.3.8.7). Catalysed by acyl-CoA dehydrogenase: KEC45_07075, KEC45_08555, KEC45_08585, KEC45_10095, KEC45_13965, KEC45_14110, KEC45_16035, KEC45_19985, KEC45_20000, KEC45_20640.
Step 26: Crotonoyl-CoA <=> (S)-3-Hydroxybutanoyl-CoA. (S)-3-Hydroxybutanoyl-CoA <=> Crotonoyl-CoA + H2O (R03026, EC 4.2.1.17). Catalysed by enoyl-CoA hydratase: KEC45_19935.
Step 27: (S)-3-Hydroxybutanoyl-CoA <=> Acetoacetyl-CoA. (S)-3-Hydroxybutanoyl-CoA + NAD+ <=> Acetoacetyl-CoA + NADH + H+ (R01975, EC 1.1.1.35). Catalysed by 3-hydroxyacyl-CoA dehydrogenase: KEC45_19950.
Step 28: Acetoacetyl-CoA <=> Acetyl-CoA. 2 Acetyl-CoA <=> CoA + Acetoacetyl-CoA (R00238, EC 2.3.1.16, 2.3.1.9). Catalysed by acetyl-CoA C-acetyltransferase: KEC45_00845, KEC45_01940, KEC45_06335, KEC45_08575, KEC45_10510, KEC45_12595, KEC45_12600, KEC45_14285, KEC45_16860.

De novo purine biosynthesis, PRPP + glutamine => IMP (module M00048, complete in this genome)
Step 1: 5-Phospho-alpha-D-ribose 1-diphosphate + L-Glutamine <=> 5-Phosphoribosylamine. 5-Phosphoribosylamine + Diphosphate + L-Glutamate <=> L-Glutamine + 5-Phospho-alpha-D-ribose 1-diphosphate + H2O (R01072, EC 2.4.2.14). Catalysed by amidophosphoribosyltransferase: purF (KEC45_07550).
Step 2: 5-Phosphoribosylamine <=> 5'-Phosphoribosylglycinamide. ATP + 5-Phosphoribosylamine + Glycine <=> ADP + Orthophosphate + 5'-Phosphoribosylglycinamide (R04144, EC 6.3.4.13). Catalysed by phosphoribosylamine---glycine ligase: purD (KEC45_20140).
Step 3: 5'-Phosphoribosylglycinamide <=> 5'-Phosphoribosyl-N-formylglycinamide. 10-Formyltetrahydrofolate + 5'-Phosphoribosylglycinamide <=> Tetrahydrofolate + 5'-Phosphoribosyl-N-formylglycinamide (R04325, EC 2.1.2.2). Catalysed by phosphoribosylglycinamide formyltransferase 1: purN (KEC45_12100). Alternatively: Formate + ATP + 5'-Phosphoribosylglycinamide <=> ADP + Orthophosphate + 5'-Phosphoribosyl-N-formylglycinamide (R06974, EC 6.3.1.21). Catalysed by phosphoribosylglycinamide formyltransferase 2: purT (KEC45_03305).
Step 4: 5'-Phosphoribosyl-N-formylglycinamide <=> 2-(Formamido)-N1-(5'-phosphoribosyl)acetamidine. ATP + 5'-Phosphoribosyl-N-formylglycinamide + L-Glutamine + H2O <=> ADP + Orthophosphate + 2-(Formamido)-N1-(5'-phosphoribosyl)acetamidine + L-Glutamate (R04463, EC 6.3.5.3). Catalysed by phosphoribosylformylglycinamidine synthase subunit PurS: purS (KEC45_15285); phosphoribosylformylglycinamidine synthase subunit PurQ / glutaminase: purQ (KEC45_15280); phosphoribosylformylglycinamidine synthase subunit PurL: purL (KEC45_14645).
Step 5: 2-(Formamido)-N1-(5'-phosphoribosyl)acetamidine <=> Aminoimidazole ribotide. ATP + 2-(Formamido)-N1-(5'-phosphoribosyl)acetamidine <=> ADP + Orthophosphate + Aminoimidazole ribotide (R04208, EC 6.3.3.1). Catalysed by phosphoribosylformylglycinamidine cyclo-ligase: purM (KEC45_12095).
Step 6: Aminoimidazole ribotide <=> 5-Carboxyamino-1-(5-phospho-D-ribosyl)imidazole. ATP + Aminoimidazole ribotide + HCO3- <=> ADP + Orthophosphate + 5-Carboxyamino-1-(5-phospho-D-ribosyl)imidazole (R07404, EC 6.3.4.18). Catalysed by 5-(carboxyamino)imidazole ribonucleotide synthase: KEC45_20425.
Step 7: 5-Carboxyamino-1-(5-phospho-D-ribosyl)imidazole <=> 1-(5-Phospho-D-ribosyl)-5-amino-4-imidazolecarboxylate (R07405, EC 5.4.99.18). Catalysed by 5-(carboxyamino)imidazole ribonucleotide mutase: purE (KEC45_20430).
Step 8: 1-(5-Phospho-D-ribosyl)-5-amino-4-imidazolecarboxylate <=> 1-(5'-Phosphoribosyl)-5-amino-4-(N-succinocarboxamide)-imidazole. ATP + 1-(5-Phospho-D-ribosyl)-5-amino-4-imidazolecarboxylate + L-Aspartate <=> ADP + Orthophosphate + 1-(5'-Phosphoribosyl)-5-amino-4-(N-succinocarboxamide)-imidazole (R04591, EC 6.3.2.6). Catalysed by phosphoribosylaminoimidazole-succinocarboxamide synthase: KEC45_15325.
Step 9: 1-(5'-Phosphoribosyl)-5-amino-4-(N-succinocarboxamide)-imidazole <=> 1-(5'-Phosphoribosyl)-5-amino-4-imidazolecarboxamide. 1-(5'-Phosphoribosyl)-5-amino-4-(N-succinocarboxamide)-imidazole <=> Fumarate + 1-(5'-Phosphoribosyl)-5-amino-4-imidazolecarboxamide (R04559, EC 4.3.2.2). Catalysed by adenylosuccinate lyase: purB (KEC45_07820).
Step 10: 1-(5'-Phosphoribosyl)-5-amino-4-imidazolecarboxamide <=> 1-(5'-Phosphoribosyl)-5-formamido-4-imidazolecarboxamide. 10-Formyltetrahydrofolate + 1-(5'-Phosphoribosyl)-5-amino-4-imidazolecarboxamide <=> Tetrahydrofolate + 1-(5'-Phosphoribosyl)-5-formamido-4-imidazolecarboxamide (R04560, EC 2.1.2.3). Catalysed by phosphoribosylaminoimidazolecarboxamide formyltransferase / IMP cyclohydrolase: purH (KEC45_16965).
Step 11: 1-(5'-Phosphoribosyl)-5-formamido-4-imidazolecarboxamide <=> IMP. IMP + H2O <=> 1-(5'-Phosphoribosyl)-5-formamido-4-imidazolecarboxamide (R01127, EC 3.5.4.10). Catalysed by phosphoribosylaminoimidazolecarboxamide formyltransferase / IMP cyclohydrolase: purH.

Valine/isoleucine biosynthesis, pyruvate => valine / 2-oxobutanoate => isoleucine (module M00019, complete in this genome)
Step 1: Pyruvate <=> (S)-2-Acetolactate. (S)-2-Acetolactate + CO2 <=> 2 Pyruvate (R00226, EC 2.2.1.6). Catalysed by acetolactate synthase I/II/III large subunit: KEC45_03540, KEC45_03905, ilvB (KEC45_11990); acetolactate synthase I/III small subunit: ilvN (KEC45_11995).
Step 2: (S)-2-Acetolactate <=> 3-Hydroxy-3-methyl-2-oxobutanoic acid (R05071, EC 1.1.1.86). Catalysed by ketol-acid reductoisomerase: ilvC (KEC45_12000).
Step 3: 3-Hydroxy-3-methyl-2-oxobutanoic acid => (R)-2,3-Dihydroxy-3-methylbutanoate. (R)-2,3-Dihydroxy-3-methylbutanoate + NADP+ <=> 3-Hydroxy-3-methyl-2-oxobutanoic acid + NADPH + H+ (R04440, EC 1.1.1.86). Catalysed by ketol-acid reductoisomerase: ilvC.
* Alternative to steps 2-3: (S)-2-Acetolactate => (R)-2,3-Dihydroxy-3-methylbutanoate. (R)-2,3-Dihydroxy-3-methylbutanoate + NADP+ <=> (S)-2-Acetolactate + NADPH + H+ (R04439, EC 1.1.1.86). Catalysed by ketol-acid reductoisomerase: ilvC.
Step 4: (R)-2,3-Dihydroxy-3-methylbutanoate <=> 3-Methyl-2-oxobutanoic acid. (R)-2,3-Dihydroxy-3-methylbutanoate <=> 3-Methyl-2-oxobutanoic acid + H2O (R04441, EC 4.2.1.9). Catalysed by dihydroxy-acid dehydratase: ilvD (KEC45_08925).
Step 5: 3-Methyl-2-oxobutanoic acid <=> L-Valine. L-Valine + 2-Oxoglutarate <=> 3-Methyl-2-oxobutanoic acid + L-Glutamate (R01214, EC 2.6.1.42). Catalysed by branched-chain amino acid aminotransferase: KEC45_01270.
Step 6: New starting compound: 2-Oxobutanoate <=> (S)-2-Aceto-2-hydroxybutanoate. Pyruvate + 2-Oxobutanoate <=> (S)-2-Aceto-2-hydroxybutanoate + CO2 (R08648, EC 2.2.1.6). Catalysed by acetolactate synthase I/II/III large subunit: KEC45_03540, KEC45_03905, ilvB; acetolactate synthase I/III small subunit: ilvN.
Step 7: (S)-2-Aceto-2-hydroxybutanoate <=> (R)-3-Hydroxy-3-methyl-2-oxopentanoate (R05069, EC 1.1.1.86). Catalysed by ketol-acid reductoisomerase: ilvC.
Step 8: (R)-3-Hydroxy-3-methyl-2-oxopentanoate => (R)-2,3-Dihydroxy-3-methylpentanoate. (R)-2,3-Dihydroxy-3-methylpentanoate + NADP+ <=> (R)-3-Hydroxy-3-methyl-2-oxopentanoate + NADPH + H+ (R05068, EC 1.1.1.86). Catalysed by ketol-acid reductoisomerase: ilvC.
Step 9: (R)-2,3-Dihydroxy-3-methylpentanoate <=> (S)-3-Methyl-2-oxopentanoic acid. (R)-2,3-Dihydroxy-3-methylpentanoate <=> (S)-3-Methyl-2-oxopentanoic acid + H2O (R05070, EC 4.2.1.9). Catalysed by dihydroxy-acid dehydratase: ilvD.
Step 10: (S)-3-Methyl-2-oxopentanoic acid <=> L-Isoleucine. L-Isoleucine + 2-Oxoglutarate <=> (S)-3-Methyl-2-oxopentanoic acid + L-Glutamate (R02199, EC 2.6.1.42). Catalysed by branched-chain amino acid aminotransferase: KEC45_01270.

Lysine biosynthesis, succinyl-DAP pathway, aspartate => lysine (module M00016, complete in this genome)
Step 1: L-Aspartate <=> 4-Phospho-L-aspartate. ATP + L-Aspartate <=> ADP + 4-Phospho-L-aspartate (R00480, EC 2.7.2.4). Catalysed by aspartate kinase: KEC45_13435.
Step 2: 4-Phospho-L-aspartate <=> L-Aspartate 4-semialdehyde. L-Aspartate 4-semialdehyde + Orthophosphate + NADP+ <=> 4-Phospho-L-aspartate + NADPH + H+ (R02291, EC 1.2.1.11). Catalysed by aspartate-semialdehyde dehydrogenase: KEC45_00720.
Step 3: L-Aspartate 4-semialdehyde <=> (2S,4S)-4-Hydroxy-2,3,4,5-tetrahydrodipicolinate. L-Aspartate 4-semialdehyde + Pyruvate <=> (2S,4S)-4-Hydroxy-2,3,4,5-tetrahydrodipicolinate + H2O (R10147, EC 4.3.3.7). Catalysed by 4-hydroxy-tetrahydrodipicolinate synthase: dapA (KEC45_12460).
Step 4: (2S,4S)-4-Hydroxy-2,3,4,5-tetrahydrodipicolinate <=> 2,3,4,5-Tetrahydrodipicolinate. 2,3,4,5-Tetrahydrodipicolinate + NAD+ + H2O <=> (2S,4S)-4-Hydroxy-2,3,4,5-tetrahydrodipicolinate + NADH + H+ (R04198, EC 1.17.1.8). Catalysed by 4-hydroxy-tetrahydrodipicolinate reductase: dapB (KEC45_14240). Alternatively: 2,3,4,5-Tetrahydrodipicolinate + NADP+ + H2O <=> (2S,4S)-4-Hydroxy-2,3,4,5-tetrahydrodipicolinate + NADPH + H+ (R04199, EC 1.17.1.8). Catalysed by 4-hydroxy-tetrahydrodipicolinate reductase: dapB.
Step 5: 2,3,4,5-Tetrahydrodipicolinate <=> N-Succinyl-2-L-amino-6-oxoheptanedioate. Succinyl-CoA + 2,3,4,5-Tetrahydrodipicolinate + H2O <=> CoA + N-Succinyl-2-L-amino-6-oxoheptanedioate (R04365, EC 2.3.1.117). Catalysed by 2,3,4,5-tetrahydropyridine-2,6-dicarboxylate N-succinyltransferase: dapD (KEC45_19170).
Step 6: N-Succinyl-2-L-amino-6-oxoheptanedioate <=> N-Succinyl-LL-2,6-diaminoheptanedioate. N-Succinyl-LL-2,6-diaminoheptanedioate + 2-Oxoglutarate <=> N-Succinyl-2-L-amino-6-oxoheptanedioate + L-Glutamate (R04475, EC 2.6.1.17). Catalysed by acetylornithine/N-succinyldiaminopimelate aminotransferase: KEC45_09635; N-succinyldiaminopimelate aminotransferase: KEC45_15040.
Step 7: N-Succinyl-LL-2,6-diaminoheptanedioate <=> LL-2,6-Diaminoheptanedioate. N-Succinyl-LL-2,6-diaminoheptanedioate + H2O <=> Succinate + LL-2,6-Diaminoheptanedioate (R02734, EC 3.5.1.18). Catalysed by succinyl-diaminopimelate desuccinylase: dapE (KEC45_20700).
Step 8: LL-2,6-Diaminoheptanedioate <=> meso-2,6-Diaminoheptanedioate (R02735, EC 5.1.1.7). Catalysed by diaminopimelate epimerase: dapF (KEC45_00655).
Step 9: meso-2,6-Diaminoheptanedioate <=> L-Lysine. meso-2,6-Diaminoheptanedioate <=> L-Lysine + CO2 (R00451, EC 4.1.1.20). Catalysed by diaminopimelate decarboxylase: KEC45_13020, lysA (KEC45_13380), lysA (KEC45_15055).

Cobalamin biosynthesis, cobyrinate a,c-diamide => cobalamin (module M00122, complete in this genome)
Step 1: Cob(II)yrinate a,c diamide <=> Adenosyl cobyrinate a,c diamide. 2 ATP + 2 Cob(II)yrinate a,c diamide + [Reduced NADPH---hemoprotein reductase] <=> 2 Triphosphate + 2 Adenosyl cobyrinate a,c diamide + [Oxidized NADPH---hemoprotein reductase] (R12184, EC 2.5.1.17). Catalysed by cob(I)alamin adenosyltransferase: KEC45_20045; cob(I)alamin adenosyltransferase: cobO (KEC45_12610).
Step 2: Adenosyl cobyrinate a,c diamide <=> Adenosyl cobyrinate hexaamide. Adenosyl cobyrinate a,c diamide + 4 L-Glutamine + 4 ATP + 4 H2O <=> Adenosyl cobyrinate hexaamide + 4 L-Glutamate + 4 Orthophosphate + 4 ADP (R05225, EC 6.3.5.10). Catalysed by adenosylcobyric acid synthase: KEC45_17240.
Step 3: Adenosyl cobyrinate hexaamide <=> Adenosyl cobinamide. ATP + Adenosyl cobyrinate hexaamide + (R)-1-Aminopropan-2-ol <=> ADP + Orthophosphate + Adenosyl cobinamide (R07302, EC 6.3.1.10). Catalysed by cobalamin biosynthesis protein CobC: KEC45_17230; adenosylcobinamide-phosphate synthase: cbiB (KEC45_17235).
Step 4: Adenosyl cobinamide <=> Adenosyl cobinamide phosphate. Adenosyl cobinamide + ATP <=> Adenosyl cobinamide phosphate + ADP (R05221, EC 2.7.1.156). Catalysed by adenosylcobinamide kinase / adenosylcobinamide-phosphate guanylyltransferase: cobU (KEC45_17245). Alternatively: Adenosyl cobinamide + GTP <=> Adenosyl cobinamide phosphate + GDP (R06558, EC 2.7.1.156). Catalysed by adenosylcobinamide kinase / adenosylcobinamide-phosphate guanylyltransferase: cobU.
* Alternative to steps 3-4: Adenosyl cobyrinate hexaamide <=> Adenosyl cobinamide phosphate. Adenosyl cobyrinate hexaamide + D-1-Aminopropan-2-ol O-phosphate + ATP <=> Adenosyl cobinamide phosphate + ADP + Orthophosphate (R06529, EC 6.3.1.10). Catalysed by cobalamin biosynthesis protein CobC: KEC45_17230; adenosylcobinamide-phosphate synthase: cbiB.
Step 5: Adenosyl cobinamide phosphate <=> Adenosine-GDP-cobinamide. Adenosyl cobinamide phosphate + GTP <=> Adenosine-GDP-cobinamide + Diphosphate (R05222, EC 2.7.7.62). Catalysed by adenosylcobinamide kinase / adenosylcobinamide-phosphate guanylyltransferase: cobU.
Step 6: New starting compound: Dimethylbenzimidazole <=> N1-(5-Phospho-alpha-D-ribosyl)-5,6-dimethylbenzimidazole. Nicotinate D-ribonucleotide + Dimethylbenzimidazole <=> Nicotinate + N1-(5-Phospho-alpha-D-ribosyl)-5,6-dimethylbenzimidazole + H+ (R04148, EC 2.4.2.21). Catalysed by nicotinate-nucleotide--dimethylbenzimidazole phosphoribosyltransferase: cobT (KEC45_17215).
Step 7: N1-(5-Phospho-alpha-D-ribosyl)-5,6-dimethylbenzimidazole <=> alpha-Ribazole. N1-(5-Phospho-alpha-D-ribosyl)-5,6-dimethylbenzimidazole + H2O <=> alpha-Ribazole + Orthophosphate (R04594, EC 3.1.3.73). Catalysed by alpha-ribazole phosphatase: KEC45_17220.
Step 8: Adenosine-GDP-cobinamide + alpha-Ribazole <=> Cobamide coenzyme. Cobamide coenzyme + GMP <=> Adenosine-GDP-cobinamide + alpha-Ribazole (R05223, EC 2.7.8.26). Catalysed by adenosylcobinamide-GDP ribazoletransferase: KEC45_17225.

Histidine biosynthesis, PRPP => histidine (module M00026, complete in this genome)
Step 1: 5-Phospho-alpha-D-ribose 1-diphosphate <=> 1-(5-Phospho-D-ribosyl)-ATP. 1-(5-Phospho-D-ribosyl)-ATP + Diphosphate <=> ATP + 5-Phospho-alpha-D-ribose 1-diphosphate (R01071, EC 2.4.2.17). Catalysed by ATP phosphoribosyltransferase: hisG (KEC45_04400).
Step 2: 1-(5-Phospho-D-ribosyl)-ATP <=> Phosphoribosyl-AMP. Reaction R04035.
Step 3: Phosphoribosyl-AMP <=> 5-(5-Phospho-D-ribosylaminoformimino)-1-(5-phosphoribosyl)-imidazole-4-carboxamide. Phosphoribosyl-AMP + H2O <=> 5-(5-Phospho-D-ribosylaminoformimino)-1-(5-phosphoribosyl)-imidazole-4-carboxamide (R04037, EC 3.5.4.19). Catalysed by phosphoribosyl-AMP cyclohydrolase: hisI (KEC45_07555).
Step 4: 5-(5-Phospho-D-ribosylaminoformimino)-1-(5-phosphoribosyl)-imidazole-4-carboxamide <=> N-(5'-Phospho-D-1'-ribulosylformimino)-5-amino-1-(5''-phospho-D-ribosyl)-4-imidazolecarboxamide (R04640, EC 5.3.1.16). Catalysed by phosphoribosylformimino-5-aminoimidazole carboxamide ribotide isomerase: hisA (KEC45_16805).
Step 5: N-(5'-Phospho-D-1'-ribulosylformimino)-5-amino-1-(5''-phospho-D-ribosyl)-4-imidazolecarboxamide <=> D-erythro-1-(Imidazol-4-yl)glycerol 3-phosphate. N-(5'-Phospho-D-1'-ribulosylformimino)-5-amino-1-(5''-phospho-D-ribosyl)-4-imidazolecarboxamide + L-Glutamine <=> D-erythro-1-(Imidazol-4-yl)glycerol 3-phosphate + 1-(5'-Phosphoribosyl)-5-amino-4-imidazolecarboxamide + L-Glutamate (R04558, EC 4.3.2.10). Catalysed by imidazole glycerol-phosphate synthase subunit HisF: hisF (KEC45_16800); imidazole glycerol-phosphate synthase subunit HisH: hisH (KEC45_16810).
Step 6: D-erythro-1-(Imidazol-4-yl)glycerol 3-phosphate <=> 3-(Imidazol-4-yl)-2-oxopropyl phosphate. D-erythro-1-(Imidazol-4-yl)glycerol 3-phosphate <=> 3-(Imidazol-4-yl)-2-oxopropyl phosphate + H2O (R03457, EC 4.2.1.19). Catalysed by imidazoleglycerol-phosphate dehydratase: hisB (KEC45_16815).
Step 7: 3-(Imidazol-4-yl)-2-oxopropyl phosphate <=> L-Histidinol phosphate. L-Histidinol phosphate + 2-Oxoglutarate <=> 3-(Imidazol-4-yl)-2-oxopropyl phosphate + L-Glutamate (R03243, EC 2.6.1.9). Catalysed by histidinol-phosphate aminotransferase: hisC (KEC45_19475).
Step 8: L-Histidinol phosphate <=> L-Histidinol. L-Histidinol phosphate + H2O <=> L-Histidinol + Orthophosphate (R03013, EC 3.1.3.15). Catalysed by histidinol-phosphatase: hisN (KEC45_18440).
Step 9: L-Histidinol <=> L-Histidinal. L-Histidinol + NAD+ <=> L-Histidinal + NADH + H+ (R03012, EC 1.1.1.23). Catalysed by histidinol dehydrogenase: hisD (KEC45_04405).
Step 10: L-Histidinal <=> L-Histidine. L-Histidinal + H2O + NAD+ <=> L-Histidine + NADH + H+ (R01163, EC 1.1.1.23). Catalysed by histidinol dehydrogenase: hisD.

Deoxyribonucleotide biosynthesis, ADP/GDP/CDP/UDP => dATP/dGTP/dCTP/dUTP (module M00053, complete in this genome)
Step 1: ADP <=> dADP. dADP + Thioredoxin disulfide + H2O <=> Thioredoxin + ADP (R02017, EC 1.17.4.1). Catalysed by ribonucleoside-diphosphate reductase alpha chain: KEC45_14920; ribonucleoside-diphosphate reductase beta chain: KEC45_14925.
Step 2: dADP <=> dATP. ATP + dADP <=> ADP + dATP (R01137, EC 2.7.4.6). Catalysed by nucleoside-diphosphate kinase: ndk (KEC45_12110).
Step 3: New starting compound: GDP <=> dGDP. dGDP + Thioredoxin disulfide + H2O <=> GDP + Thioredoxin (R02019, EC 1.17.4.1). Catalysed by ribonucleoside-diphosphate reductase alpha chain: KEC45_14920; ribonucleoside-diphosphate reductase beta chain: KEC45_14925.
Step 4: dGDP <=> dGTP. ATP + dGDP <=> ADP + dGTP (R01857, EC 2.7.4.6). Catalysed by nucleoside-diphosphate kinase: ndk.
Step 5: New starting compound: CDP <=> dCDP. dCDP + Thioredoxin disulfide + H2O <=> Thioredoxin + CDP (R02024, EC 1.17.4.1). Catalysed by ribonucleoside-diphosphate reductase alpha chain: KEC45_14920; ribonucleoside-diphosphate reductase beta chain: KEC45_14925.
Step 6: dCDP <=> dCTP. ATP + dCDP <=> ADP + dCTP (R02326, EC 2.7.4.6). Catalysed by nucleoside-diphosphate kinase: ndk.
Step 7: New starting compound: UDP <=> dUDP. dUDP + Thioredoxin disulfide + H2O <=> Thioredoxin + UDP (R02018, EC 1.17.4.1). Catalysed by ribonucleoside-diphosphate reductase alpha chain: KEC45_14920; ribonucleoside-diphosphate reductase beta chain: KEC45_14925.
Step 8: dUDP <=> dUTP. ATP + dUDP <=> ADP + dUTP (R02331, EC 2.7.4.6). Catalysed by nucleoside-diphosphate kinase: ndk.

Gluconeogenesis, oxaloacetate => fructose-6P (module M00003, complete in this genome)
Step 1: Oxaloacetate <=> Phosphoenolpyruvate. ATP + Oxaloacetate <=> ADP + Phosphoenolpyruvate + CO2 (R00341, EC 4.1.1.49). Catalysed by phosphoenolpyruvate carboxykinase (ATP): KEC45_00480.
Step 2: Phosphoenolpyruvate <=> 2-Phospho-D-glycerate. 2-Phospho-D-glycerate <=> Phosphoenolpyruvate + H2O (R00658, EC 4.2.1.11). Catalysed by enolase 1/2/3: eno (KEC45_04975), eno (KEC45_06155).
Step 3: 2-Phospho-D-glycerate <=> 3-Phospho-D-glycerate (R01518, EC 5.4.2.11). Catalysed by 2,3-bisphosphoglycerate-dependent phosphoglycerate mutase: gpmA (KEC45_19180).
